Transport, periplasmatic in Acinetobacter baumannii 6013113 (part 1 of 2)
Subsystem of AGORA2 Acinetobacter baumannii 6013113, a genome-scale metabolic model of Acinetobacter baumannii 6013113, version 2.01. It holds 283 reactions.

1. meso-2,6-Diaminoheptanedioate diffusion extracellular to periplasm
   meso-2,6-Diaminoheptanedioate [extracellular space] <-> meso-2,6-Diaminoheptanedioate [periplasm]

2. meso-2,6-Diaminoheptanedioate transport via proton symport, reversible, periplasmatic
   meso-2,6-Diaminoheptanedioate [periplasm] + H+ [periplasm] <-> meso-2,6-Diaminoheptanedioate [cytosol] + H+ [cytosol]

3. 2-Hydroxyphenylacetate diffusion extracellular to periplasm
   2-Hydroxyphenylacetate [extracellular space] <-> 2-Hydroxyphenylacetate [periplasm]

4. 2-Hydroxyphenylacetate transport in via proton symport reversible, periplasmatic
   2-Hydroxyphenylacetate [periplasm] + H+ [periplasm] <-> 2-Hydroxyphenylacetate [cytosol] + H+ [cytosol]

5. 4-Aminobutanoate diffusion extracellular to periplasm
   4-Aminobutanoate [extracellular space] <-> 4-Aminobutanoate [periplasm]

6. Transport of 4-Aminobutyrate  via Proton Symport, Reversible, periplasmatic
   4-Aminobutanoate [periplasm] + H+ [periplasm] <-> 4-Aminobutanoate [cytosol] + H+ [cytosol]

7. 4-hydroxyphenylacetate diffusion extracellular to periplasm
   4-hydroxyphenylacetate [extracellular space] <-> 4-hydroxyphenylacetate [periplasm]

8. hydroxyphenylacetate transport in via proton symporter, periplasmatic
   4-hydroxyphenylacetate [periplasm] + H+ [periplasm] <-> 4-hydroxyphenylacetate [cytosol] + H+ [cytosol]

9. acetoacetate diffusion extracellular to periplasm
   Acetoacetate [extracellular space] <-> Acetoacetate [periplasm]

10. Acetoacetate Transport via Proton Symport, periplasmatic
   Acetoacetate [periplasm] + H+ [periplasm] <-> Acetoacetate [cytosol] + H+ [cytosol]

11. acetaldehyde diffusion extracellular to periplasm
   Acetaldehyde [extracellular space] <-> Acetaldehyde [periplasm]

12. Acetaldehyde Reversible Transport, periplasmatic
   Acetaldehyde [periplasm] <-> Acetaldehyde [cytosol]

13. N-acetyl-D-glucosamine diffusion extracellular to periplasm
   N-acetyl-D-glucosamine [extracellular space] <-> N-acetyl-D-glucosamine [periplasm]

14. N-Acetyl-D-glucosamine transport via PEP:Pyr PTS, periplasmatic
   N-acetyl-D-glucosamine [periplasm] + Phosphoenolpyruvate [cytosol] -> N-acetyl-D-glucosamine 6-phosphate(2-) [cytosol] + Pyruvate [cytosol]

15. acetate diffusion extracellular to periplasm
   Acetate [extracellular space] <-> Acetate [periplasm]

16. acetate transporter, periplasmatic
   Acetate [periplasm] <-> Acetate [cytosol]

17. Adenine diffusion extracellular to periplasm
   Adenine [extracellular space] <-> Adenine [periplasm]

18. 2-Oxoglutarate diffusion extracellular to periplasm
   2-Oxoglutarate [extracellular space] <-> 2-Oxoglutarate [periplasm]

19. 2-oxoglutarate reversible transport via symport, periplasmatic
   2-Oxoglutarate [periplasm] + H+ [periplasm] <-> 2-Oxoglutarate [cytosol] + H+ [cytosol]

20. L-alanyl-L-aspartate diffusion extracellular to periplasm
   L-alanyl-L-aspartate [extracellular space] <-> L-alanyl-L-aspartate [periplasm]

21. L-alanyl-L-aspartate transport via ABC system, periplasmatic
   L-alanyl-L-aspartate [periplasm] + ATP [cytosol] + H2O [cytosol] -> ADP [cytosol] + L-alanyl-L-aspartate [cytosol] + H+ [cytosol] + phosphate [cytosol]

22. L-alanyl-L-glutamine diffusion extracellular to periplasm
   L-alanyl-L-glutamine [extracellular space] <-> L-alanyl-L-glutamine [periplasm]

23. L-alanyl-L-glutamine transport via ABC system, periplasmatic
   L-alanyl-L-glutamine [periplasm] + ATP [cytosol] + H2O [cytosol] -> ADP [cytosol] + L-alanyl-L-glutamine [cytosol] + H+ [cytosol] + phosphate [cytosol]

24. L-alanyl-L-glutamate diffusion extracellular to periplasm
   L-alanyl-L-glutamate [extracellular space] <-> L-alanyl-L-glutamate [periplasm]

25. L-alanyl-L-glutamate transport via ABC system, periplasmatic
   L-alanyl-L-glutamate [periplasm] + ATP [cytosol] + H2O [cytosol] -> ADP [cytosol] + L-alanyl-L-glutamate [cytosol] + H+ [cytosol] + phosphate [cytosol]

26. L-alanylglycine diffusion extracellular to periplasm
   L-alanylglycine [extracellular space] <-> L-alanylglycine [periplasm]

27. L-alanylglycine transport via ABC system, periplasmatic
   L-alanylglycine [periplasm] + ATP [cytosol] + H2O [cytosol] -> ADP [cytosol] + L-alanylglycine [cytosol] + H+ [cytosol] + phosphate [cytosol]

28. L-alanyl-L-histidine diffusion extracellular to periplasm
   L-alanyl-L-histidine [extracellular space] <-> L-alanyl-L-histidine [periplasm]

29. L-alanyl-L-histidine transport via ABC system, periplasmatic
   L-alanyl-L-histidine [periplasm] + ATP [cytosol] + H2O [cytosol] -> ADP [cytosol] + L-alanyl-L-histidine [cytosol] + H+ [cytosol] + phosphate [cytosol]

30. L-alanyl-L-leucine diffusion extracellular to periplasm
   L-alanyl-L-leucine [extracellular space] <-> L-alanyl-L-leucine [periplasm]

31. L-alanyl-L-leucine transport via ABC system, periplasmatic
   L-alanyl-L-leucine [periplasm] + ATP [cytosol] + H2O [cytosol] -> ADP [cytosol] + L-alanyl-L-leucine [cytosol] + H+ [cytosol] + phosphate [cytosol]

32. L-alanyl-L-threonine diffusion extracellular to periplasm
   L-alanyl-L-threonine [extracellular space] <-> L-alanyl-L-threonine [periplasm]

33. L-alanyl-L-threonine transport via ABC system, periplasmatic
   L-alanyl-L-threonine [periplasm] + ATP [cytosol] + H2O [cytosol] -> ADP [cytosol] + L-alanyl-L-threonine [cytosol] + H+ [cytosol] + phosphate [cytosol]

34. D-alanine diffusion extracellular to periplasm
   D-alanine [extracellular space] <-> D-alanine [periplasm]

35. D-Alanine Transport via Proton Symport, periplasmatic
   D-alanine [periplasm] + H+ [periplasm] <-> D-alanine [cytosol] + H+ [cytosol]

36. L-alanine diffusion extracellular to periplasm
   L-alanine [extracellular space] <-> L-alanine [periplasm]

37. L-alanine transport in via proton symport, periplasmatic
   L-alanine [periplasm] + H+ [periplasm] -> L-alanine [cytosol] + H+ [cytosol]

38. Alanine-Sodium symporter, periplasmatic
   L-alanine [periplasm] + Sodium [periplasm] <-> L-alanine [cytosol] + Sodium [cytosol]

39. Allantoin diffusion extracellular to periplasm
   Allantoin [extracellular space] <-> Allantoin [periplasm]

40. Allatoin transport in via proton symport, periplasmatic
   Allantoin [periplasm] + H+ [periplasm] <-> Allantoin [cytosol] + H+ [cytosol]

41. Arbutin diffusion extracellular to periplasm
   Arbutin [extracellular space] <-> Arbutin [periplasm]

42. arbutin transport via PEP:Pyr PTS, periplasmatic
   Arbutin [periplasm] + Phosphoenolpyruvate [cytosol] -> Arbutin 6-phosphate [cytosol] + Pyruvate [cytosol]

43. L-arginine diffusion extracellular to periplasm
   L-arginine [extracellular space] <-> L-arginine [periplasm]

44. L arginine transport in via proton symport, periplasmatic
   L-arginine [periplasm] + H+ [periplasm] -> L-arginine [cytosol] + H+ [cytosol]

45. Y+Lat2 Utilized Transport, periplasmatic
   L-arginine [periplasm] + Ornithine [cytosol] <-> L-arginine [cytosol] + Ornithine [periplasm]

46. ornithine transport via ABC system, periplasmatic, EC 3.6.3.21
   ATP [cytosol] + H2O [cytosol] + Ornithine [periplasm] -> ADP [cytosol] + H+ [cytosol] + Ornithine [cytosol] + phosphate [cytosol]

47. Ornithine diffusion extracellular to periplasm
   Ornithine [extracellular space] <-> Ornithine [periplasm]

48. L-aspartate diffusion extracellular to periplasm
   L-aspartate [extracellular space] <-> L-aspartate [periplasm]

49. L-aspartate transport via ABC system, periplasmatic, EC 3.6.3.21
   L-aspartate [periplasm] + ATP [cytosol] + H2O [cytosol] -> ADP [cytosol] + L-aspartate [cytosol] + H+ [cytosol] + phosphate [cytosol]

50. L-aspartate reversible transport via proton symport, periplasmatic
   L-aspartate [periplasm] + H+ [periplasm] <-> L-aspartate [cytosol] + H+ [cytosol]

51. Aspartate transport via proton symport (2 H) irreversible, periplasmatic
   L-aspartate [periplasm] + 2 H+ [periplasm] -> L-aspartate [cytosol] + 2 H+ [cytosol]

52. (R)-3-hydroxybutyrate diffusion extracellular to periplasm
   (R)-3-hydroxybutyrate [extracellular space] <-> (R)-3-hydroxybutyrate [periplasm]

53. Transport of (R)-3-hydroxybutanoate [extraorganism-cytosol](passive), periplasmatic
   (R)-3-hydroxybutyrate [periplasm] <-> (R)-3-hydroxybutyrate [cytosol]

54. butanesulfonate diffusion extracellular to periplasm
   butanesulfonate [extracellular space] <-> butanesulfonate [periplasm]

55. butanesulfonate transport via ABC system, periplasmatic
   ATP [cytosol] + butanesulfonate [periplasm] + H2O [cytosol] -> ADP [cytosol] + butanesulfonate [cytosol] + H+ [cytosol] + phosphate [cytosol]

56. butyrate diffusion extracellular to periplasm
   Butyrate [extracellular space] <-> Butyrate [periplasm]

57. Butyrate Transport via Proton Symport, Reversible, periplasmatic
   Butyrate [periplasm] + H+ [periplasm] <-> Butyrate [cytosol] + H+ [cytosol]

58. calcium(2+) diffusion extracellular to periplasm, EC 3.6.3.8
   calcium(2+) [extracellular space] <-> calcium(2+) [periplasm]

59. Calcium transport via proton antiport, irreversible, periplasmatic
   calcium(2+) [periplasm] + H+ [cytosol] -> calcium(2+) [cytosol] + H+ [periplasm]

60. cadmium transport out via ABC system, periplasmatic
   ATP [cytosol] + Cadmium [cytosol] + H2O [cytosol] -> ADP [cytosol] + Cadmium [periplasm] + H+ [cytosol] + phosphate [cytosol]

61. cadmium transport out via antiport, reversible, periplasmatic
   Cadmium [cytosol] + H+ [periplasm] + potassium [periplasm] <-> Cadmium [periplasm] + H+ [cytosol] + potassium [cytosol]

62. Cadmium diffusion extracellular to periplasm
   Cadmium [extracellular space] <-> Cadmium [periplasm]

63. potassium transport via uniport reversible (facilitated diffusion), periplasmatic
   potassium [periplasm] <-> potassium [cytosol]

64. potassium proton antiporter irreversible, periplasmatic
   H+ [periplasm] + potassium [cytosol] -> H+ [cytosol] + potassium [periplasm]

65. potassium diffusion extracellular to periplasm
   potassium [extracellular space] <-> potassium [periplasm]

66. ZN2t4, periplasmatic
   H+ [periplasm] + potassium [periplasm] + Zinc [cytosol] <-> H+ [cytosol] + potassium [cytosol] + Zinc [periplasm]

67. Zinc diffusion extracellular to periplasm
   Zinc [extracellular space] <-> Zinc [periplasm]

68. zinc transport via ABC system, periplasmatic, EC 3.6.3.5
   ATP [cytosol] + H2O [cytosol] + Zinc [periplasm] -> ADP [cytosol] + H+ [cytosol] + phosphate [cytosol] + Zinc [cytosol]

69. L-cysteinylglycine diffusion extracellular to periplasm
   L-cysteinylglycine [extracellular space] <-> L-cysteinylglycine [periplasm]

70. L-cysteinylglycine transport via ABC system, periplasmatic
   ATP [cytosol] + L-cysteinylglycine [periplasm] + H2O [cytosol] -> ADP [cytosol] + L-cysteinylglycine [cytosol] + H+ [cytosol] + phosphate [cytosol]

71. Choline diffusion extracellular to periplasm
   Choline [extracellular space] <-> Choline [periplasm]

72. choline transport via proton symport, reversible, periplasmatic
   Choline [periplasm] + H+ [periplasm] <-> Choline [cytosol] + H+ [cytosol]

73. Chloride diffusion extracellular to periplasm
   Chloride [extracellular space] <-> Chloride [periplasm]

74. Major Facilitator(MFS) TCDB:2.A.1.14.6, periplasmatic
   Chloride [periplasm] <-> Chloride [cytosol]

75. carbon dioxide diffusion extracellular to periplasm
   CO2 [extracellular space] <-> CO2 [periplasm]

76. CO2 Transporter via Diffusion, periplasmatic
   CO2 [periplasm] <-> CO2 [cytosol]

77. Co2+ diffusion extracellular to periplasm
   Co2+ [extracellular space] <-> Co2+ [periplasm]

78. cobalt transport in/out via permease (no H+), periplasmatic
   Co2+ [cytosol] <-> Co2+ [periplasm]

79. cytosine diffusion extracellular to periplasm
   cytosine [extracellular space] <-> cytosine [periplasm]

80. cytosine transport in via proton symport, periplasmatic
   cytosine [periplasm] + H+ [periplasm] -> cytosine [cytosol] + H+ [cytosol]

81. Cu2+ diffusion extracellular to periplasm
   Cu2+ [extracellular space] <-> Cu2+ [periplasm]

82. Copper transport via ABC system, periplasmatic
   ATP [cytosol] + Cu2+ [periplasm] + H2O [cytosol] -> ADP [cytosol] + Cu2+ [cytosol] + H+ [cytosol] + phosphate [cytosol]

83. Copper export via ATPase, periplasmatic
   ATP [cytosol] + Cu2+ [cytosol] + H2O [cytosol] -> ADP [cytosol] + Cu2+ [periplasm] + H+ [cytosol] + phosphate [cytosol]

84. Cyanate diffusion extracellular to periplasm
   Cyanate [extracellular space] <-> Cyanate [periplasm]

85. Cyanate transport via proton symport, periplasmatic
   Cyanate [periplasm] + H+ [periplasm] -> Cyanate [cytosol] + H+ [cytosol]

86. ethanesulfonate diffusion extracellular to periplasm
   ethanesulfonate [extracellular space] <-> ethanesulfonate [periplasm]

87. ethanesulfonate transport via ABC system, periplasmatic
   ATP [cytosol] + ethanesulfonate [periplasm] + H2O [cytosol] -> ADP [cytosol] + ethanesulfonate [cytosol] + H+ [cytosol] + phosphate [cytosol]

88. ethanol diffusion extracellular to periplasm
   Ethanol [extracellular space] <-> Ethanol [periplasm]

89. ethanol reversible transport via proton symport, periplasmatic
   Ethanol [periplasm] + H+ [periplasm] <-> Ethanol [cytosol] + H+ [cytosol]

90. Fe2+ diffusion extracellular to periplasm
   Fe2+ [extracellular space] <-> Fe2+ [periplasm]

91. iron (II) transport via ABC system, periplasmatic
   ATP [cytosol] + Fe2+ [periplasm] + H2O [cytosol] -> ADP [cytosol] + Fe2+ [cytosol] + H+ [cytosol] + phosphate [cytosol]

92. Fe3+ diffusion extracellular to periplasm
   Fe3+ [extracellular space] <-> Fe3+ [periplasm]

93. iron (III) transport via ABC system, periplasmatic, EC 3.6.3.30
   ATP [cytosol] + Fe3+ [periplasm] + H2O [cytosol] -> ADP [cytosol] + Fe3+ [cytosol] + H+ [cytosol] + phosphate [cytosol]

94. Ferrichrome diffusion extracellular to periplasm
   Ferrichrome [extracellular space] <-> Ferrichrome [periplasm]

95. Ferrichrome transport via ABC module, periplasmatic, EC 3.6.3.34
   ATP [cytosol] + Ferrichrome [periplasm] + H2O [cytosol] -> ADP [cytosol] + Ferrichrome [cytosol] + H+ [cytosol] + phosphate [cytosol]

96. D-Fructose diffusion extracellular to periplasm
   D-Fructose [extracellular space] <-> D-Fructose [periplasm]

97. D-fructose transport via PEP:Pyr PTS, periplasmatic
   D-Fructose [periplasm] + Phosphoenolpyruvate [cytosol] -> D-Fructose 1-phosphate [cytosol] + Pyruvate [cytosol]

98. Fumarate diffusion extracellular to periplasm
   Fumarate [extracellular space] <-> Fumarate [periplasm]

99. Fumarate transport via proton symport (2 H), periplasmatic
   Fumarate [periplasm] + 2 H+ [periplasm] -> Fumarate [cytosol] + 2 H+ [cytosol]

100. Fumarate transport via diffusion, periplasmatic
   Fumarate [cytosol] <-> Fumarate [periplasm]

101. D-Galactonate diffusion extracellular to periplasm
   D-Galactonate [extracellular space] <-> D-Galactonate [periplasm]

102. D-galactonate transport via proton symport, reversible, periplasmatic
   D-Galactonate [periplasm] + H+ [periplasm] <-> D-Galactonate [cytosol] + H+ [cytosol]

103. D-Galactarate diffusion extracellular to periplasm
   D-Galactarate [extracellular space] <-> D-Galactarate [periplasm]

104. galactarate transport in via proton symport, periplasmatic
   D-Galactarate [periplasm] + H+ [periplasm] <-> D-Galactarate [cytosol] + H+ [cytosol]

105. galactitol diffusion extracellular to periplasm
   galactitol [extracellular space] <-> galactitol [periplasm]

106. Galactitol transport via PEP:Pyr PTS, periplasmatic
   galactitol [periplasm] + Phosphoenolpyruvate [cytosol] -> Galactitol 1-phosphate [cytosol] + Pyruvate [cytosol]

107. D-Glucosamine diffusion extracellular to periplasm
   D-Glucosamine [extracellular space] <-> D-Glucosamine [periplasm]

108. D-glucosamine transport via PEP:Pyr PTS, periplasmatic
   D-Glucosamine [periplasm] + Phosphoenolpyruvate [cytosol] -> D-Glucosamine 6-phosphate [cytosol] + Pyruvate [cytosol]

109. glycolaldehyde diffusion extracellular to periplasm
   glycolaldehyde [extracellular space] <-> glycolaldehyde [periplasm]

110. Glycoaldehydye reversible transport, periplasmatic
   glycolaldehyde [periplasm] <-> glycolaldehyde [cytosol]

111. D-gluconate diffusion extracellular to periplasm
   D-gluconate [extracellular space] <-> D-gluconate [periplasm]

112. D-glucarate(2-) diffusion extracellular to periplasm
   D-glucarate(2-) [extracellular space] <-> D-glucarate(2-) [periplasm]

113. glucarate transport in via proton symport, periplasmatic
   D-glucarate(2-) [periplasm] + H+ [periplasm] <-> D-glucarate(2-) [cytosol] + H+ [cytosol]

114. D-glucose diffusion extracellular to periplasm
   D-glucose [extracellular space] <-> D-glucose [periplasm]

115. D-glucose transport via PEP:Pyr PTS, periplasmatic
   D-glucose [periplasm] + Phosphoenolpyruvate [cytosol] -> D-Glucose 6-phosphate [cytosol] + Pyruvate [cytosol]

116. L-glutamate diffusion extracellular to periplasm
   L-glutamate [extracellular space] <-> L-glutamate [periplasm]

117. L-glutamate transport via ABC system, periplasmatic, EC 3.6.3.21
   ATP [cytosol] + L-glutamate [periplasm] + H2O [cytosol] -> ADP [cytosol] + L-glutamate [cytosol] + H+ [cytosol] + phosphate [cytosol]

118. L-glutamate transport via proton symport, reversible, periplasmatic
   L-glutamate [periplasm] + H+ [periplasm] <-> L-glutamate [cytosol] + H+ [cytosol]

119. Na+/glutamate symport (reversible), periplasmatic
   L-glutamate [periplasm] + Sodium [periplasm] <-> L-glutamate [cytosol] + Sodium [cytosol]

120. Glycyl-L-asparagine diffusion extracellular to periplasm
   Glycyl-L-asparagine [extracellular space] <-> Glycyl-L-asparagine [periplasm]

121. Glycyl-L-asparagine transport via ABC system, periplasmatic
   ATP [cytosol] + Glycyl-L-asparagine [periplasm] + H2O [cytosol] -> ADP [cytosol] + Glycyl-L-asparagine [cytosol] + H+ [cytosol] + phosphate [cytosol]

122. Glycyl-L-aspartate diffusion extracellular to periplasm
   Glycyl-L-aspartate [extracellular space] <-> Glycyl-L-aspartate [periplasm]

123. Glycyl-L-aspartate transport via ABC system, periplasmatic
   ATP [cytosol] + Glycyl-L-aspartate [periplasm] + H2O [cytosol] -> ADP [cytosol] + Glycyl-L-aspartate [cytosol] + H+ [cytosol] + phosphate [cytosol]

124. glycine betaine diffusion extracellular to periplasm
   glycine betaine [extracellular space] <-> glycine betaine [periplasm]

125. Glycine betaine transport via ABC system, periplasmatic
   ATP [cytosol] + glycine betaine [periplasm] + H2O [cytosol] -> ADP [cytosol] + glycine betaine [cytosol] + H+ [cytosol] + phosphate [cytosol]

126. Glycine betaine transport via proton symport, reversible, periplasmatic
   glycine betaine [periplasm] + H+ [periplasm] <-> glycine betaine [cytosol] + H+ [cytosol]

127. Gly-Cys diffusion extracellular to periplasm
   Gly-Cys [extracellular space] <-> Gly-Cys [periplasm]

128. Gly-Cys ABC transporter, periplasmatic
   ATP [cytosol] + Gly-Cys [periplasm] + H2O [cytosol] -> ADP [cytosol] + Gly-Cys [cytosol] + H+ [cytosol] + phosphate [cytosol]

129. Glycyl-L-glutamine diffusion extracellular to periplasm
   Glycyl-L-glutamine [extracellular space] <-> Glycyl-L-glutamine [periplasm]

130. Glycyl-L-glutamine transport via ABC system, periplasmatic
   ATP [cytosol] + Glycyl-L-glutamine [periplasm] + H2O [cytosol] -> ADP [cytosol] + Glycyl-L-glutamine [cytosol] + H+ [cytosol] + phosphate [cytosol]

131. Glycyl-L-glutamate diffusion extracellular to periplasm
   Glycyl-L-glutamate [extracellular space] <-> Glycyl-L-glutamate [periplasm]

132. Glycyl-L-glutamate transport via ABC system, periplasmatic
   ATP [cytosol] + Glycyl-L-glutamate [periplasm] + H2O [cytosol] -> ADP [cytosol] + Glycyl-L-glutamate [cytosol] + H+ [cytosol] + phosphate [cytosol]

133. Glycylleucine diffusion extracellular to periplasm
   Glycylleucine [extracellular space] <-> Glycylleucine [periplasm]

134. Transport of Glycylleucine by the Apical Pept1 Amino Acid Transporters, periplasmatic
   Glycylleucine [periplasm] + H+ [periplasm] -> Glycylleucine [cytosol] + H+ [cytosol]

135. Glycyl-L-methionine diffusion extracellular to periplasm
   Glycyl-L-methionine [extracellular space] <-> Glycyl-L-methionine [periplasm]

136. Glycyl-L-methionine transport via ABC system, periplasmatic
   ATP [cytosol] + Glycyl-L-methionine [periplasm] + H2O [cytosol] -> ADP [cytosol] + Glycyl-L-methionine [cytosol] + H+ [cytosol] + phosphate [cytosol]

137. Glycylphenylalanine diffusion extracellular to periplasm
   Glycylphenylalanine [extracellular space] <-> Glycylphenylalanine [periplasm]

138. Glycyl-L-phenylalanine transport via ABC system, periplasmatic
   ATP [cytosol] + Glycylphenylalanine [periplasm] + H2O [cytosol] -> ADP [cytosol] + Glycylphenylalanine [cytosol] + H+ [cytosol] + phosphate [cytosol]

139. Glycylproline diffusion extracellular to periplasm
   Glycylproline [extracellular space] <-> Glycylproline [periplasm]